Phosphatidylethanolamine Biosynthesis PE(18:3(9Z,12Z,15Z)/20:3(5Z,8Z,11Z)) (SMP0087730, PW088749)

Organism: Rattus norvegicus
Category: Metabolite Pathway / Metabolic

Reactions and transport
1. PC(18:3(9Z,12Z,15Z)/20:3(5Z,8Z,11Z)) + L-Serine => PS(18:3(9Z,12Z,15Z)/20:3(5Z,8Z,11Z)) + Choline; catalyst: Phosphatidylserine synthase 1 (Ptdss1); EC 2.7.8.-
2. Transport: PS(18:3(9Z,12Z,15Z)/20:3(5Z,8Z,11Z)) [Endoplasmic Reticulum Membrane] => PS(18:3(9Z,12Z,15Z)/20:3(5Z,8Z,11Z)) [Mitochondrial Inner Membrane]
3. PS(18:3(9Z,12Z,15Z)/20:3(5Z,8Z,11Z)) => PE(18:3(9Z,12Z,15Z)/20:3(5Z,8Z,11Z)) + Carbon dioxide; catalyst: Phosphatidylserine decarboxylase proenzyme, mitochondrial (Pisd)
4. Transport: PE(18:3(9Z,12Z,15Z)/20:3(5Z,8Z,11Z)) [Endoplasmic Reticulum Membrane] => PE(18:3(9Z,12Z,15Z)/20:3(5Z,8Z,11Z)) [Mitochondrial Inner Membrane]
5. Ethanolamine + Adenosine triphosphate => Adenosine diphosphate + Hydrogen Ion + O-Phosphoethanolamine; catalyst: Choline/ethanolamine kinase (Chka); EC 2.7.1.82
6. Cytidine triphosphate + O-Phosphoethanolamine => CDP-Ethanolamine + Pyrophosphate; catalyst: Ethanolamine-phosphate cytidylyltransferase (Pcyt2); EC 2.7.7.14
7. CDP-Ethanolamine + DG(18:3(9Z,12Z,15Z)/20:3(5Z,8Z,11Z)/0:0) => Cytidine monophosphate + PE(18:3(9Z,12Z,15Z)/20:3(5Z,8Z,11Z)); catalyst: Cholinephosphotransferase 1 (Chpt1)

Linked pathways
Phosphatidylcholine Biosynthesis via PC(18:3(9Z,12Z,15Z)/20:3(5Z,8Z,11Z))

Proteins
Phosphatidylserine decarboxylase proenzyme, mitochondrial (Pisd, D3ZAW2); Phosphatidylserine synthase 1 (Ptdss1, Q5PQL5); Ethanolamine-phosphate cytidylyltransferase (Pcyt2, O88637); Choline kinase alpha (Chka, Q01134); Cholinephosphotransferase 1 (Chpt1, Q66H21)

Metabolites
Adenosine diphosphate; Adenosine triphosphate; CDP-Ethanolamine; Carbon dioxide; Choline; Cytidine monophosphate; Cytidine triphosphate; DG(18:3(9Z,12Z,15Z)/20:3(5Z,8Z,11Z)/0:0); Ethanolamine; Hydrogen Ion; L-Serine; O-Phosphoethanolamine; PC(18:3(9Z,12Z,15Z)/20:3(5Z,8Z,11Z)); PE(18:3(9Z,12Z,15Z)/20:3(5Z,8Z,11Z)); PS(18:3(9Z,12Z,15Z)/20:3(5Z,8Z,11Z)); Pyrophosphate

Description
Phosphatidylethanolamines (PE) are a class of phospholipids that incorporate a phosphoric acid headgroup into a diacylglycerol backbone. They are the second most abundant phospholipid in eukaryotic cell membranes, and contrary to phosphatidylcholine, it is concentrated with phosphatidylserine in the cell membrane's inner leaflet. In the visualization, all enzymes that are dark green in colour are membrane-localized. The first pathway synthesizes phosphatidylethanolamine from ethanolamine via the Kennedy pathway. First, the cytosol-localized enzyme choline/ethanolamine kinase catalyzes the conversion of choline into phosphocholine. Second, choline-phosphate cytidylyltransferase, localized to the endoplasmic reticulum membrane, catalyzes the conversion of phosphocholine to CDP-choline. Last, choline/ethanolaminephosphotransferase catalyzes phosphatidylcholine biosynthesis from CDP-choline. It requires either magnesium or manganese ions as cofactors. Phosphatidylethanolamine is also synthesized from phosphatidylserine at the mitochondrial inner membrane by phosphatidylserine decarboxylase. Phosphatidylserine, itself, is synthesized using a base-exchange reaction with phosphatidylcholine. This reaction is catalyzed by phosphatidylserine synthase which is located in the endoplasmic reticulum membrane.

References
PMID 15057822, PMID 15632090, PMID 22673903, PMID 15489334, PMID 6862014, PMID 2618245